One subsystem of AGORA2 Streptococcus agalactiae GB00963, a genome-scale metabolic model of Streptococcus agalactiae GB00963, version 2.01: 10 reactions and 11 genes.

1. 2 dehydropantoate formaldehyde lyase 3 methyl 2 oxobutanoate forming
   2-Dehydropantoate <-> 3-methyl-2-oxobutanoate + formaldehyde  (cytosol)
   Genes: SAG0372_RS0103965
   MetaNetX MNXR7147

2. acyl-carrier protein synthase, EC 2.7.8.7
   apoprotein + CoA -> acyl carrier protein + H+ + adenosine 3,5-bismonophosphate(4-)  (cytosol)
   Genes: SAG0372_RS0105145 or (WP_000448265.1 or SAG0372_RS0105070)
   MetaNetX MNXR81542

3. 2-dehydropantoate 2-reductase, EC 1.1.1.169
   2-Dehydropantoate + H+ + NADPH -> NADP+ + (R)-Pantoate  (cytosol)
   Genes: 1154963.3.1415.peg

4. Pantothenate Kinase, EC 2.7.1.33
   ATP + (R)-Pantothenate -> D-4-Phosphopantothenate + ADP + H+  (cytosol)
   Genes: 1154963.3.43_7.peg
   Rhea 16376; KEGG R03018; MetaNetX MNXR103050

5. Phosphopantothenate-Cysteine Ligase, EC 6.3.2.-, 6.3.2.5
   D-4-Phosphopantothenate + ATP + L-cysteine -> N-((R)-4-Phosphopantothenoyl)-L-cysteine + AMP + H+ + Diphosphate  (cytosol)
   Genes: SAG0372_RS0100720
   Rhea 25159; KEGG R04230; MetaNetX MNXR103120

6. Phosphopantothenoylcysteine Decarboxylase, EC 4.1.1.36
   N-((R)-4-Phosphopantothenoyl)-L-cysteine + H+ -> CO2 + Pantetheine 4-phosphate  (cytosol)
   Genes: 1154963.3.144.peg
   Rhea 16796; KEGG R03269; MetaNetX MNXR103098

7. Phosphopantetheine Adenylyltransferase (Ec 2.7.7.3)
   ATP + H+ + Pantetheine 4-phosphate -> Dephospho-CoA + Diphosphate  (cytosol)
   Genes: 1154963.3.1733_15.peg
   MetaNetX MNXR4514

8. Dephospho Coenzyme A Kinase, EC 2.7.1.24
   ATP + Dephospho-CoA -> ADP + CoA + H+  (cytosol)
   Genes: 1154963.3.519_12.peg
   Rhea 18248; KEGG R00130; MetaNetX MNXR97762

9. ATP:Pantothenate 4-Phosphotransferase, EC 2.7.1.33
   ATP + pantetheine <-> ADP + H+ + Pantetheine 4-phosphate  (cytosol)
   Genes: 1154963.3.43_7.peg
   MetaNetX MNXR5843

10. (R)-4-Phosphopantothenate:L-Cysteine Ligase Ec:6.3.2.5
   D-4-Phosphopantothenate + CTP + L-cysteine -> N-((R)-4-Phosphopantothenoyl)-L-cysteine + CMP + H+ + Diphosphate  (cytosol)
   Genes: 1154963.3.143.peg
   MetaNetX MNXR4400

Genes: SAG0372_RS0103965, SAG0372_RS0105145, WP_000448265.1, SAG0372_RS0105070, 1154963.3.519_12.peg, 1154963.3.1415.peg, 1154963.3.43_7.peg, 1154963.3.144.peg, SAG0372_RS0100720, 1154963.3.1733_15.peg, 1154963.3.143.peg

Subsystem: CoA synthesis